Butanoate metabolism - Calothrix sp. PCC 7507
KEGG pathway calo00650
Organism: Calothrix sp. PCC 7507 (Prokaryotes > Bacteria > Cyanobacteriota > Calothrix)
The steps and any description are KEGG's general ones. This genome's genes are matched to them by orthology.
Class: Metabolism > Carbohydrate metabolism

## Reactions
Succinate <=> Fumarate. Quinone + Succinate <=> Hydroquinone + Fumarate (R02164, EC 1.3.5.1). Catalysed by succinate dehydrogenase flavoprotein subunit: Cal7507_2832; succinate dehydrogenase cytochrome b subunit: Cal7507_5115.
Butanal => Butanoyl-CoA. Butanal + CoA + NAD+ <=> Butanoyl-CoA + NADH + H+ (R01172, EC 1.2.1.10). Catalysed by acetaldehyde dehydrogenase / alcohol dehydrogenase: Cal7507_3911.

## Compounds on the reference map, across all species
Pyruvate; Acetyl-CoA; L-Glutamate; 2-Oxoglutarate; Succinate; Succinyl-CoA; Fumarate; Methanol; Butanoyl-CoA; Acetoacetate; Acetone; Succinate semialdehyde; Butanoic acid; Acetoacetyl-CoA; 4-Aminobutanoate; (S)-3-Hydroxy-3-methylglutaryl-CoA; (R)-Malate; Diacetyl; (R)-Acetoin; Crotonoyl-CoA; 4-Hydroxybutanoic acid; (R)-3-Hydroxybutanoate; (S)-3-Hydroxybutanoyl-CoA; Maleic acid; Butanal; (S)-Acetoin; Propan-2-ol; Vinylacetyl-CoA; Glutaconyl-1-CoA; Butanoylphosphate; 2-Hydroxyglutarate; (R,R)-Butane-2,3-diol; (S,S)-Butane-2,3-diol; 2-Hydroxyglutaryl-CoA; (R)-3-Hydroxybutanoyl-CoA; (R)-3-((R)-3-Hydroxybutanoyloxy)butanoate; (S)-2-Acetolactate; 1-Butanol; Poly-beta-hydroxybutyrate; 3-Butynoate; 3-Butyn-1-al; 3-Butyn-1-ol; 4-Hydroxybutyryl-CoA; Methyl acetate; meso-2,3-Butanediol; Propane; Butane

## Related pathways
Glycolysis / Gluconeogenesis; Citrate cycle (TCA cycle); Alanine, aspartate and glutamate metabolism; Arginine and proline metabolism; Pyruvate metabolism; Vitamin B6 metabolism
